One subsystem of Arnold2014_WT_Cntl_Loopless (HAHerrmann/FluxSamplingCol0Fum2), a genome-scale metabolic model of Arabidopsis thaliana: 13 reactions and 7 genes.

- ATP + Glutamate → ADP + Glutamate 5-phosphate in the cytosol. Glu kinase (EC 2.7.2.11), encoded by P5CS1 [AT2G39800] or P5CS2 [AT3G55610]. Closed in the default model.
- Glutamate 5-phosphate + NADPH → Glutamate 5-semialdehyde + Orthophosphate + NADP+ in the cytosol. GluSeA dehydrogenase (EC 1.2.1.41), encoded by P5CS2 [AT3G55610] or P5CS1 [AT2G39800]. Closed in the default model.
- Glutamate 5-semialdehyde → H2O, water + H+, proton + 1-Pyrroline-5-carboxylate in the cytosol. spontaneous, no gene assigned. Closed in the default model.
- H+, proton + 1-Pyrroline-5-carboxylate + NADH → NAD+ + Proline in the cytosol. P5C reductase (EC 1.5.1.2), encoded by P5CR [AT5G14800].
- Glutamate + ATP → ADP + Glutamate 5-phosphate in the chloroplast. Glu kinase (EC 2.7.2.11), encoded by P5CS1 [AT2G39800] or P5CS2 [AT3G55610]. Closed in the default model.
- Glutamate 5-phosphate + H+, proton + NADPH → NADP+ + Orthophosphate + Glutamate 5-semialdehyde in the chloroplast. GluSeA dehydrogenase (EC 1.2.1.41), encoded by P5CS2 [AT3G55610] or P5CS1 [AT2G39800]. Closed in the default model.
- Glutamate 5-semialdehyde → H+, proton + 1-Pyrroline-5-carboxylate + H2O, water in the chloroplast. spontaneous, no gene assigned. Closed in the default model.
- H+, proton + H2O, water + Arginine → Ornithine + Urea in the mitochondrion. Arginase_m (EC 3.5.3.1), encoded by ARGAH1 [AT4G08900] or ARGAH2 [AT4G08870].
- alpha-Ketoglutarate, 2-Oxoglutarate + Ornithine ⇌ Glutamate + Glutamate 5-semialdehyde in the mitochondrion. Orn aminotransferase (EC 2.6.1.13), encoded by DELTA-OAT [AT5G46180].
- Glutamate 5-semialdehyde → H+, proton + H2O, water + 1-Pyrroline-5-carboxylate in the mitochondrion. spontaneous, no gene assigned.
- H+, proton + H2O, water + Urea → 2 Ammonia + CO2, carbon dioxide in the mitochondrion. Urease_m (EC 3.5.1.5), encoded by URE [AT1G67550].
- Glutamate 5-phosphate + NADPH + H+, proton → Orthophosphate + Glutamate 5-semialdehyde + NADP+ in the mitochondrion. GluSeA dehydrogenase (EC 1.2.1.41), encoded by P5CS2 [AT3G55610] or P5CS1 [AT2G39800].
- ATP + Glutamate → ADP + Glutamate 5-phosphate in the mitochondrion. Glu kinase (EC 2.7.2.11), encoded by P5CS1 [AT2G39800] or P5CS2 [AT3G55610]. Closed in the default model.

Subsystem: proline synthesis